Pathway: Metabolic pathways - Gloeobacter morelensis (part 6 of 6)
KEGG pathway gml01100
Organism: Gloeobacter morelensis (Prokaryotes > Bacteria > Cyanobacteriota > Gloeobacter)
The steps and any description are KEGG's general ones. This genome's genes are matched to them by orthology.

## Further reactions
(S)-4-Hydroxymandelonitrile <=> Dhurrin. Dhurrin + H2O <=> (S)-4-Hydroxymandelonitrile + beta-D-Glucose (R10035, EC 3.2.1.21). Catalysed by beta-glucosidase: ISF26_20120.
N-Acylsphingosine <=> Glucosylceramide. Glucosylceramide + H2O <=> D-Glucose + N-Acylsphingosine (R01498, EC 3.2.1.45). Catalysed by non-lysosomal glucosylceramidase: ISF26_18720.
Galactosylceramide <=> Sulfatide. Sulfatide + H2O <=> Galactosylceramide + Sulfate (R04856, EC 3.1.6.1). Catalysed by arylsulfatase: ISF26_02705.
Reduced FMN <=> FMN. Reduced FMN + NADP+ <=> FMN + NADPH + H+ (R05706, EC 1.5.1.38). Catalysed by FMN reductase: ssuE.
Reduced FMN <=> Prenylated FMNH2. Dimethylallyl phosphate + Reduced FMN <=> Prenylated FMNH2 + Orthophosphate (R11225, EC 2.5.1.129). Catalysed by flavin prenyltransferase: ISF26_16415.
S-(Hydroxymethyl)glutathione <=> S-Formylglutathione. S-(Hydroxymethyl)glutathione + NAD+ <=> S-Formylglutathione + NADH + H+ (R06983, EC 1.1.1.284). Catalysed by S-(hydroxymethyl)glutathione dehydrogenase / alcohol dehydrogenase: ISF26_11805.
S-Formylglutathione <=> Formate. S-Formylglutathione + H2O <=> Formate + Glutathione (R00527, EC 3.1.2.12). Catalysed by S-formylglutathione hydrolase: fghA (ISF26_11800).
Molybdoenzyme molybdenum cofactor <=> Guanylyl molybdenum cofactor. Molybdoenzyme molybdenum cofactor + GTP <=> Guanylyl molybdenum cofactor + Diphosphate (R11581, EC 2.7.7.77). Catalysed by molybdenum cofactor guanylyltransferase: ISF26_07395.
Propanoate <=> Propanoyl-CoA. ATP + Propanoate + CoA <=> AMP + Diphosphate + Propanoyl-CoA (R00925, EC 6.2.1.1). Catalysed by acetyl-CoA synthetase: acs.
Propanoate <=> Propanoyl phosphate. ATP + Propanoate <=> ADP + Propanoyl phosphate (R01353, EC 2.7.2.1). Catalysed by acetate kinase: ISF26_12395.
D-Tagatose 1,6-bisphosphate <=> D-Glyceraldehyde 3-phosphate. D-Tagatose 1,6-bisphosphate <=> Glycerone phosphate + D-Glyceraldehyde 3-phosphate (R01069, EC 4.1.2.40). Catalysed by tagatose 1,6-diphosphate aldolase GatY/KbaY: ISF26_22875.
myo-Inositol 4-phosphate <=> myo-Inositol. myo-Inositol 4-phosphate + H2O <=> myo-Inositol + Orthophosphate (R01186, EC 3.1.3.25). Catalysed by myo-inositol-1(or 4)-monophosphatase: ISF26_19470.
Agmatine <=> N-Carbamoylputrescine. Agmatine + H2O <=> N-Carbamoylputrescine + Ammonia (R01416, EC 3.5.3.12). Catalysed by agmatine deiminase: ISF26_04575.
N-Carbamoylputrescine <=> Putrescine. N-Carbamoylputrescine + H2O <=> Putrescine + CO2 + Ammonia (R01152, EC 3.5.1.53). Catalysed by N-carbamoylputrescine amidase: aguB (ISF26_04580).
Putrescine <=> N-Acetylputrescine. Acetyl-CoA + Putrescine <=> CoA + N-Acetylputrescine (R01154, EC 2.3.1.57). Catalysed by diamine N-acetyltransferase: ISF26_01120.
3,4-Dihydroxymandelaldehyde <=> 3,4-Dihydroxyphenylethyleneglycol. 3,4-Dihydroxyphenylethyleneglycol + NAD+ <=> 3,4-Dihydroxymandelaldehyde + NADH + H+ (R04880, EC 1.1.1.1). Catalysed by S-(hydroxymethyl)glutathione dehydrogenase / alcohol dehydrogenase: ISF26_11805.
Creatinine <=> N-Methylhydantoin. Creatinine + H2O <=> N-Methylhydantoin + Ammonia (R02922, EC 3.5.4.21). Catalysed by cytosine/creatinine deaminase: ISF26_22900.
N-Methylhydantoin <=> N-Carbamoylsarcosine. ATP + N-Methylhydantoin + 2 H2O <=> ADP + Orthophosphate + N-Carbamoylsarcosine (R03187, EC 3.5.2.14). Catalysed by N-methylhydantoinase A: ISF26_12535; N-methylhydantoinase B: ISF26_05625.
L-Glutamate 5-semialdehyde <=> L-Glutamate. L-Glutamate 5-semialdehyde + NAD+ + H2O <=> L-Glutamate + NADH + H+ (R00245, EC 1.2.1.88). Catalysed by RHH-type transcriptional regulator, proline utilization regulon repressor / proline dehydrogenase / delta 1-pyrroline-5-carboxylate dehydrogenase: ISF26_03550.
3'-Phosphoadenylyl sulfate <=> Adenylyl sulfate. 3'-Phosphoadenylyl sulfate + H2O <=> Adenylyl sulfate + Orthophosphate (R00508, EC 3.1.3.7). Catalysed by 3'(2'), 5'-bisphosphate nucleotidase: cysQ (ISF26_22335), ISF26_23400.
sn-Glycerol 3-phosphate <=> Glycerone phosphate. sn-Glycerol 3-phosphate + NAD+ <=> Glycerone phosphate + NADH + H+ (R00842, EC 1.1.1.94). Catalysed by glycerol-3-phosphate dehydrogenase (NAD(P)+): ISF26_18280.
sn-Glycerol 3-phosphate <=> Glycerone phosphate. sn-Glycerol 3-phosphate + NADP+ <=> Glycerone phosphate + NADPH + H+ (R00844, EC 1.1.1.94). Catalysed by glycerol-3-phosphate dehydrogenase (NAD(P)+): ISF26_18280.
sn-Glycerol 3-phosphate <=> Glycerol. ATP + Glycerol <=> ADP + sn-Glycerol 3-phosphate (R00847, EC 2.7.1.30). Catalysed by glycerol kinase: glpK (ISF26_08250).
sn-Glycerol 3-phosphate <=> 1-Acyl-sn-glycerol 3-phosphate. Acyl phosphate + sn-Glycerol 3-phosphate <=> 1-Acyl-sn-glycerol 3-phosphate + Orthophosphate (R12241, EC 2.3.1.275). Catalysed by acyl phosphate:glycerol-3-phosphate acyltransferase: plsY (ISF26_15940).
1,2-Diacyl-sn-glycerol <=> Phosphatidate. ATP + 1,2-Diacyl-sn-glycerol <=> ADP + Phosphatidate (R02240, EC 2.7.1.107). Catalysed by diacylglycerol kinase (ATP): ISF26_04925.
1,2-Diacyl-sn-glycerol <=> 3-D-Glucosyl-1,2-diacylglycerol. UDP-glucose + 1,2-Diacyl-sn-glycerol <=> UDP + 3-D-Glucosyl-1,2-diacylglycerol (R02689, EC 2.4.1.315, 2.4.1.336). Catalysed by processive 1,2-diacylglycerol beta-glucosyltransferase: ISF26_09115; 1,2-diacylglycerol 3-beta-glucosyltransferase: ISF26_22755.
3-D-Glucosyl-1,2-diacylglycerol <=> Diglucosyldiacylglycerol. 3-D-Glucosyl-1,2-diacylglycerol + UDP-glucose <=> Diglucosyldiacylglycerol + UDP (R04377, EC 2.4.1.315). Catalysed by processive 1,2-diacylglycerol beta-glucosyltransferase: ISF26_09115.
N-Acetyl-D-glucosamine 6-phosphate <=> D-Glucosamine 6-phosphate. N-Acetyl-D-glucosamine 6-phosphate + H2O <=> D-Glucosamine 6-phosphate + Acetate (R02059, EC 3.5.1.25). Catalysed by N-acetylglucosamine-6-phosphate deacetylase: nagA (ISF26_17865).
N-Acetyl-D-glucosamine 6-phosphate <=> N-Acetyl-D-mannosamine 6-phosphate (R02087, EC 5.1.3.9). Catalysed by N-acylglucosamine-6-phosphate 2-epimerase: ISF26_18165.
N-Acetyl-D-glucosamine 6-phosphate <=> N-Acetylmuramic acid 6-phosphate. (R)-Lactate + N-Acetyl-D-glucosamine 6-phosphate <=> N-Acetylmuramic acid 6-phosphate + H2O (R08555, EC 4.2.1.126). Catalysed by N-acetylmuramic acid 6-phosphate etherase: murQ (ISF26_02160).
cis-4-Hydroxy-D-proline <=> 1-Pyrroline-4-hydroxy-2-carboxylate. cis-4-Hydroxy-D-proline + Oxygen <=> 1-Pyrroline-4-hydroxy-2-carboxylate + Hydrogen peroxide (R04221, EC 1.4.3.3). Catalysed by D-amino-acid oxidase: ISF26_10200.
Phytic acid <=> D-myo-Inositol 1,2,4,5,6-pentakisphosphate. Phytic acid + H2O <=> D-myo-Inositol 1,2,4,5,6-pentakisphosphate + Orthophosphate (R03371, EC 3.1.3.8). Catalysed by 3-phytase: ISF26_12540.
CDP-diacylglycerol <=> Phosphatidylglycerophosphate. CDP-diacylglycerol + sn-Glycerol 3-phosphate <=> CMP + Phosphatidylglycerophosphate (R01801, EC 2.7.8.5). Catalysed by CDP-diacylglycerol---glycerol-3-phosphate 3-phosphatidyltransferase: pgsA (ISF26_18905).
Phosphatidylglycerophosphate <=> Phosphatidylglycerol. Phosphatidylglycerophosphate + H2O <=> Phosphatidylglycerol + Orthophosphate (R02029, EC 3.1.3.27). Catalysed by phosphatidylglycerophosphatase: ISF26_20275.
Cardiolipin <=> Phosphatidylglycerol. 2 Phosphatidylglycerol <=> Cardiolipin + Glycerol (R07390, EC 2.7.8.-). Catalysed by cardiolipin synthase A/B: cls (ISF26_07770).
D-Glucose 6-phosphate <=> D-Glucose. ATP + D-Glucose <=> ADP + D-Glucose 6-phosphate (R00299, EC 2.7.1.2). Catalysed by glucokinase: glk; glucokinase: ISF26_02900.
D-Glucose 6-phosphate <=> D-Fructose 6-phosphate (R00771, EC 5.3.1.9). Catalysed by glucose-6-phosphate isomerase: pgi.
D-Ornithine <=> 5-Amino-2-oxopentanoic acid. D-Ornithine + H2O + Oxygen <=> 5-Amino-2-oxopentanoic acid + Ammonia + Hydrogen peroxide (R02457, EC 1.4.3.3). Catalysed by D-amino-acid oxidase: ISF26_10200.
Glutathione <=> Cys-Gly. Glutathione + H2O <=> Cys-Gly + L-Glutamate (R00494, EC 3.4.19.13). Catalysed by gamma-glutamyltranspeptidase / glutathione hydrolase: ISF26_17705, ggt (ISF26_21445), ISF26_22395.
Cys-Gly <=> Glycine + L-Cysteine. Cys-Gly + H2O <=> L-Cysteine + Glycine (R00899, EC 3.4.11.1, 3.4.11.2). Catalysed by leucyl aminopeptidase: ISF26_18180; aminopeptidase N: ISF26_03350.
Glutathione <=> (5-L-Glutamyl)-L-amino acid. Glutathione + L-Amino acid <=> Cys-Gly + (5-L-Glutamyl)-L-amino acid (R01262, EC 2.3.2.2). Catalysed by gamma-glutamyltranspeptidase / glutathione hydrolase: ISF26_17705, ggt, ISF26_22395.
Glutathione <=> R-S-Glutathione. RX + Glutathione <=> Halide + R-S-Glutathione (R03522, EC 2.5.1.18). Catalysed by glutathione S-transferase: ISF26_00855, ISF26_03050, ISF26_06615, ISF26_10515, ISF26_17675.
R-S-Glutathione <=> R-S-Cysteinylglycine. R-S-Glutathione + H2O <=> R-S-Cysteinylglycine + L-Glutamate (R03916, EC 2.3.2.2). Catalysed by gamma-glutamyltranspeptidase / glutathione hydrolase: ISF26_17705, ggt, ISF26_22395.
R-S-Cysteinylglycine <=> S-Substituted L-cysteine. R-S-Cysteinylglycine + H2O <=> S-Substituted L-cysteine + Glycine (R04951, EC 3.4.11.1, 3.4.11.2). Catalysed by leucyl aminopeptidase: ISF26_18180; aminopeptidase N: ISF26_03350.
Glutathione disulfide <=> Glutathione. 2 Glutathione + NADP+ <=> Glutathione disulfide + NADPH + H+ (R00115, EC 1.8.1.7). Catalysed by glutathione reductase (NADPH): ISF26_13235.
Glutathione disulfide <=> Glutathione. Hydrogen peroxide + 2 Glutathione <=> Glutathione disulfide + 2 H2O (R00274, EC 1.11.1.9). Catalysed by glutathione peroxidase: ISF26_20870.
Peptide <=> L-Proline. Peptide + H2O <=> L-Proline + Peptide (R00135, EC 3.4.11.5). Catalysed by proline iminopeptidase: pip (ISF26_05315).
4-Hydroxy-2-oxoglutarate <=> Glyoxylate. 4-Hydroxy-2-oxoglutarate <=> Pyruvate + Glyoxylate (R00470, EC 4.1.3.42). Catalysed by 2-dehydro-3-deoxyphosphogluconate aldolase / (4S)-4-hydroxy-2-oxoglutarate aldolase: ISF26_19715.
L-Asparagine <=> L-Aspartate. L-Asparagine + H2O <=> L-Aspartate + Ammonia (R00485, EC 3.5.1.1). Catalysed by L-asparaginase: ISF26_20415; L-asparaginase / beta-aspartyl-peptidase: ISF26_11190.
ITP <=> IMP. ITP + H2O <=> IMP + Diphosphate (R00720, EC 3.6.1.66). Catalysed by XTP/dITP diphosphohydrolase: rdgB.
ITP <=> IDP. ATP + IDP <=> ADP + ITP (R00722, EC 2.7.4.6). Catalysed by nucleoside-diphosphate kinase: ndk.
Ethanol <=> Acetaldehyde. Ethanol + NAD+ <=> Acetaldehyde + NADH + H+ (R00754, EC 1.1.1.1). Catalysed by S-(hydroxymethyl)glutathione dehydrogenase / alcohol dehydrogenase: ISF26_11805.
D-Sorbitol <=> D-Fructose. D-Sorbitol + NAD+ <=> D-Fructose + NADH + H+ (R00875, EC 1.1.1.14). Catalysed by L-iditol 2-dehydrogenase: ISF26_06685, ISF26_17930.
Dolichyl phosphate D-mannose <=> GDP-mannose + Dolichyl phosphate. GDP-mannose + Dolichyl phosphate <=> GDP + Dolichyl phosphate D-mannose (R01009, EC 2.4.1.83). Catalysed by dolichol-phosphate mannosyltransferase: ISF26_12635.
D-Ribose <=> D-Ribose 5-phosphate. ATP + D-Ribose <=> ADP + D-Ribose 5-phosphate (R01051, EC 2.7.1.15). Catalysed by ribokinase: ISF26_22680.
ADP-ribose <=> D-Ribose 5-phosphate. ADP-ribose + H2O <=> AMP + D-Ribose 5-phosphate (R01054, EC 3.6.1.13, 3.6.1.-). Catalysed by ADP-ribose diphosphatase: ISF26_10765, ISF26_20640.
Acyl-[acyl-carrier protein] <=> trans-2,3-Dehydroacyl-[acyl-carrier protein]. Acyl-[acyl-carrier protein] + NADP+ <=> trans-2,3-Dehydroacyl-[acyl-carrier protein] + NADPH + H+ (R01404, EC 1.3.1.10). Catalysed by enoyl-[acyl-carrier protein] reductase I: fabI.
5-Methylcytosine <=> Thymine. 5-Methylcytosine + H2O <=> Thymine + Ammonia (R01411, EC 3.5.4.1). Catalysed by cytosine/creatinine deaminase: ISF26_22900.
Cob(I)alamin <=> Cobamide coenzyme. ATP + Cob(I)alamin <=> Triphosphate + Cobamide coenzyme (R01492, EC 2.5.1.17). Catalysed by cob(I)alamin adenosyltransferase: ISF26_14925, ISF26_23845, ISF26_23940; cob(I)alamin adenosyltransferase: cobO, ISF26_19975.
Deoxycytidine <=> dCMP. dCMP + H2O <=> Deoxycytidine + Orthophosphate (R01664, EC 3.1.3.5). Catalysed by 5'/3'-nucleotidase: surE; 5'-nucleotidase / UDP-sugar diphosphatase: ISF26_11795.
(R)-S-Lactoylglutathione <=> (R)-Lactate. (R)-S-Lactoylglutathione + H2O <=> Glutathione + (R)-Lactate (R01736, EC 3.1.2.6). Catalysed by hydroxyacylglutathione hydrolase: gloB (ISF26_12590).
O-Acetyl-L-homoserine <=> L-Homoserine. Acetyl-CoA + L-Homoserine <=> CoA + O-Acetyl-L-homoserine (R01776, EC 2.3.1.31). Catalysed by homoserine O-acetyltransferase/O-succinyltransferase: ISF26_08760.
Nicotinamide-beta-riboside <=> Nicotinamide D-ribonucleotide. Nicotinamide D-ribonucleotide + H2O <=> Nicotinamide-beta-riboside + Orthophosphate (R02323, EC 3.1.3.5). Catalysed by 5'/3'-nucleotidase: surE; 5'-nucleotidase / UDP-sugar diphosphatase: ISF26_11795.
Nicotinamide D-ribonucleotide <=> NAD+. ATP + Nicotinamide D-ribonucleotide <=> Diphosphate + NAD+ (R00137, EC 2.7.7.1, 2.7.7.18). Catalysed by nicotinate-nucleotide adenylyltransferase: nadD; bifunctional NMN adenylyltransferase/nudix hydrolase: ISF26_04455.
Bilirubin <=> Biliverdin. Bilirubin + NAD+ <=> Biliverdin + NADH + H+ (R02391, EC 1.3.1.24). Catalysed by biliverdin reductase: ISF26_10610.
Bilirubin <=> Biliverdin. Bilirubin + NADP+ <=> Biliverdin + NADPH + H+ (R02393, EC 1.3.1.24). Catalysed by biliverdin reductase: ISF26_10610.
Deoxyuridine <=> dUMP. dUMP + H2O <=> Deoxyuridine + Orthophosphate (R02102, EC 3.1.3.5). Catalysed by 5'/3'-nucleotidase: surE; 5'-nucleotidase / UDP-sugar diphosphatase: ISF26_11795.
(R)-S-Lactoylglutathione <=> Methylglyoxal. (R)-S-Lactoylglutathione <=> Glutathione + Methylglyoxal (R02530, EC 4.4.1.5). Catalysed by lactoylglutathione lyase: gloA (ISF26_01715).
beta-D-Fructose 6-phosphate <=> alpha-D-Glucose 6-phosphate. alpha-D-Glucose 6-phosphate <=> beta-D-Fructose 6-phosphate (R02740, EC 5.3.1.9). Catalysed by glucose-6-phosphate isomerase: pgi.
2-Deoxy-D-ribose 5-phosphate <=> D-Glyceraldehyde 3-phosphate. 2-Deoxy-D-ribose 5-phosphate <=> D-Glyceraldehyde 3-phosphate + Acetaldehyde (R01066, EC 4.1.2.4). Catalysed by deoxyribose-phosphate aldolase: deoC (ISF26_07625).
2-Deoxy-D-ribose 5-phosphate <=> Deoxyribose. 2-Deoxy-D-ribose 5-phosphate + ADP <=> Deoxyribose + ATP (R02750, EC 2.7.1.15). Catalysed by ribokinase: ISF26_22680.
3-Oxoacyl-[acyl-carrier protein] <=> (3R)-3-Hydroxyacyl-[acyl-carrier protein]. (3R)-3-Hydroxyacyl-[acyl-carrier protein] + NADP+ <=> 3-Oxoacyl-[acyl-carrier protein] + NADPH + H+ (R02767, EC 1.1.1.100). Catalysed by 3-oxoacyl-[acyl-carrier protein] reductase: ISF26_08120, fabG.
(3R)-3-Hydroxyacyl-[acyl-carrier protein] <=> trans-2,3-Dehydroacyl-[acyl-carrier protein]. (3R)-3-Hydroxyacyl-[acyl-carrier protein] <=> trans-2,3-Dehydroacyl-[acyl-carrier protein] + H2O (R10208, EC 4.2.1.59). Catalysed by 3-hydroxyacyl-[acyl-carrier-protein] dehydratase: fabZ.
UDP-N-acetylmuramoyl-L-alanine <=> UDP-N-acetylmuramoyl-L-alanyl-D-glutamate. ATP + UDP-N-acetylmuramoyl-L-alanine + D-Glutamate <=> ADP + Orthophosphate + UDP-N-acetylmuramoyl-L-alanyl-D-glutamate (R02783, EC 6.3.2.9). Catalysed by UDP-N-acetylmuramoylalanine--D-glutamate ligase: ISF26_09685.
UDP-N-acetylmuramoyl-L-alanyl-gamma-D-glutamyl-L-lysine <=> UDPMurNAc(oyl-L-Ala-D-gamma-Glu-L-Lys-D-Ala-D-Ala). ATP + UDP-N-acetylmuramoyl-L-alanyl-gamma-D-glutamyl-L-lysine + D-Alanyl-D-alanine <=> ADP + Orthophosphate + UDPMurNAc(oyl-L-Ala-D-gamma-Glu-L-Lys-D-Ala-D-Ala) (R04573, EC 6.3.2.10). Catalysed by UDP-N-acetylmuramoyl-tripeptide--D-alanyl-D-alanine ligase: ISF26_09385.
UDPMurNAc(oyl-L-Ala-D-gamma-Glu-L-Lys-D-Ala-D-Ala) <=> MurAc(oyl-L-Ala-D-gamma-Glu-L-Lys-D-Ala-D-Ala)-diphospho-undecaprenol. UDPMurNAc(oyl-L-Ala-D-gamma-Glu-L-Lys-D-Ala-D-Ala) + di-trans,poly-cis-Undecaprenyl phosphate <=> UMP + MurAc(oyl-L-Ala-D-gamma-Glu-L-Lys-D-Ala-D-Ala)-diphospho-undecaprenol (R05629, EC 2.7.8.13). Catalysed by phospho-N-acetylmuramoyl-pentapeptide-transferase: ISF26_09655.
MurAc(oyl-L-Ala-D-gamma-Glu-L-Lys-D-Ala-D-Ala)-diphospho-undecaprenol <=> Undecaprenyl-diphospho-N-acetylmuramoyl-(N-acetylglucosamine)-L-alanyl-gamma-D-glutamyl-L-lysyl-D-alanyl-D-alanine. MurAc(oyl-L-Ala-D-gamma-Glu-L-Lys-D-Ala-D-Ala)-diphospho-undecaprenol + UDP-N-acetyl-alpha-D-glucosamine <=> Undecaprenyl-diphospho-N-acetylmuramoyl-(N-acetylglucosamine)-L-alanyl-gamma-D-glutamyl-L-lysyl-D-alanyl-D-alanine + UDP (R05662, EC 2.4.1.227). Catalysed by UDP-N-acetylglucosamine--N-acetylmuramyl-(pentapeptide) pyrophosphoryl-undecaprenol N-acetylglucosamine transferase: murG.
XTP <=> Xanthosine 5'-phosphate. XTP + H2O <=> Xanthosine 5'-phosphate + Diphosphate (R02720, EC 3.6.1.66). Catalysed by XTP/dITP diphosphohydrolase: rdgB.
Pantetheine <=> Pantetheine 4'-phosphate. ATP + Pantetheine <=> ADP + Pantetheine 4'-phosphate (R02971, EC 2.7.1.33). Catalysed by type III pantothenate kinase: ISF26_21495.
3-Mercaptolactate <=> Mercaptopyruvate. 3-Mercaptolactate + NAD+ <=> Mercaptopyruvate + NADH + H+ (R03104, EC 1.1.1.27). Catalysed by L-lactate dehydrogenase: ISF26_12675.
UDP-N-acetylmuramoyl-L-alanine <=> UDP-N-acetylmuramate. ATP + UDP-N-acetylmuramate + L-Alanine <=> ADP + Orthophosphate + UDP-N-acetylmuramoyl-L-alanine (R03193, EC 6.3.2.8). Catalysed by UDP-N-acetylmuramate--alanine ligase: ISF26_22675.
3'-AMP <=> Adenosine. 3'-AMP + H2O <=> Adenosine + Orthophosphate (R01562, EC 3.1.3.6). Catalysed by 5'/3'-nucleotidase: surE.
3'-UMP <=> Uridine. 3'-UMP + H2O <=> Uridine + Orthophosphate (R01877, EC 3.1.3.6). Catalysed by 5'/3'-nucleotidase: surE.
Carbamate <=> Carbamoyl phosphate. ATP + Carbamate <=> ADP + Carbamoyl phosphate (R01395, EC 6.3.5.5). Catalysed by carbamoyl-phosphate synthase large subunit: carB; carbamoyl-phosphate synthase small subunit: carA, ISF26_24430.
D-Allose 6-phosphate <=> D-Allulose 6-phosphate (R09030, EC 5.3.1.6). Catalysed by ribose 5-phosphate isomerase B: rpiB.
L-Selenocysteine <=> L-Alanine + Hydrogen selenide. L-Selenocysteine + Reduced acceptor <=> Hydrogen selenide + L-Alanine + Acceptor (R03599, EC 4.4.1.16). Catalysed by cysteine desulfurase / selenocysteine lyase: ISF26_16890.
Glutaminyl-tRNA <=> L-Glutamyl-tRNA(Gln). Glutaminyl-tRNA + L-Glutamate + Orthophosphate + ADP <=> L-Glutamyl-tRNA(Gln) + L-Glutamine + ATP + H2O (R03905, EC 6.3.5.7). Catalysed by aspartyl-tRNA(Asn)/glutamyl-tRNA(Gln) amidotransferase subunit A: ISF26_01870, gatA (ISF26_04730); aspartyl-tRNA(Asn)/glutamyl-tRNA(Gln) amidotransferase subunit B: gatB (ISF26_22530); aspartyl-tRNA(Asn)/glutamyl-tRNA(Gln) amidotransferase subunit C: gatC (ISF26_20735).
3'-CMP <=> Cytidine. 3'-CMP + H2O <=> Cytidine + Orthophosphate (R02370, EC 3.1.3.6). Catalysed by 5'/3'-nucleotidase: surE.
Selenohomocysteine <=> L-Selenomethionine. Selenohomocysteine + 5-Methyltetrahydropteroyltri-L-glutamate <=> L-Selenomethionine + Tetrahydropteroyltri-L-glutamate (R09365, EC 2.1.1.13). Catalysed by 5-methyltetrahydrofolate--homocysteine methyltransferase: metH.
L-Selenomethionine <=> Selenomethionyl-tRNA(Met). ATP + L-Selenomethionine + tRNA(Met) <=> AMP + Diphosphate + Selenomethionyl-tRNA(Met) (R04773, EC 6.1.1.10). Catalysed by methionyl-tRNA synthetase: ISF26_06595.
Guanosine 3'-phosphate <=> Guanosine. Guanosine 3'-phosphate + H2O <=> Guanosine + Orthophosphate (R02148, EC 3.1.3.6). Catalysed by 5'/3'-nucleotidase: surE.
trans-3-Chloroallyl aldehyde <=> trans-3-Chloro-2-propene-1-ol. trans-3-Chloro-2-propene-1-ol + NAD+ <=> trans-3-Chloroallyl aldehyde + NADH + H+ (R05233, EC 1.1.1.1). Catalysed by S-(hydroxymethyl)glutathione dehydrogenase / alcohol dehydrogenase: ISF26_11805.
cis-3-Chloroallyl aldehyde <=> cis-3-Chloro-2-propene-1-ol. cis-3-Chloro-2-propene-1-ol + NAD+ <=> cis-3-Chloroallyl aldehyde + NADH + H+ (R05234, EC 1.1.1.1). Catalysed by S-(hydroxymethyl)glutathione dehydrogenase / alcohol dehydrogenase: ISF26_11805.
cis-2-Chloro-4-carboxymethylenebut-2-en-1,4-olide <=> 2-Chloromaleylacetate. cis-2-Chloro-4-carboxymethylenebut-2-en-1,4-olide + H2O <=> 2-Chloromaleylacetate (R05511, EC 3.1.1.45). Catalysed by carboxymethylenebutenolidase: ISF26_15700.
Cobalt-precorrin 3 <=> Cobalt-precorrin 4. Cobalt-precorrin 3 + S-Adenosyl-L-methionine <=> Cobalt-precorrin 4 + S-Adenosyl-L-homocysteine (R05809, EC 2.1.1.131). Catalysed by cobalt-precorrin 5A hydrolase / cobalt-factor III methyltransferase / precorrin-3B C17-methyltransferase: cobJ.
L-Allothreonine <=> Glycine. L-Allothreonine <=> Glycine + Acetaldehyde (R06171, EC 4.1.2.48). Catalysed by threonine aldolase: ISF26_02635.
(R)-Lipoate <=> Lipoyl-AMP. ATP + (R)-Lipoate <=> Diphosphate + Lipoyl-AMP (R07770, EC 6.3.1.20). Catalysed by lipoate---protein ligase: ISF26_20800.
4-Fluoromuconolactone <=> 2-Maleylacetate. 4-Fluoromuconolactone + H2O <=> 2-Maleylacetate + Hydrofluoric acid (R08121, EC 3.1.1.45). Catalysed by carboxymethylenebutenolidase: ISF26_15700.
Chlorophyll b <=> Chlorophyllide b. Chlorophyllide b + Phytyl diphosphate <=> Chlorophyll b + Diphosphate (R09067, EC 2.5.1.62). Catalysed by chlorophyll/bacteriochlorophyll a synthase: chlG.
Linamarin <=> Acetone cyanohydrin. Linamarin + H2O <=> Acetone cyanohydrin + beta-D-Glucose (R10040, EC 3.2.1.21). Catalysed by beta-glucosidase: ISF26_20120.
(S)-2-Aminobutanoate <=> 2-Oxobutanoate. (S)-2-Aminobutanoate + 2-Oxoglutarate <=> 2-Oxobutanoate + L-Glutamate (R10991, EC 2.6.1.42). Catalysed by branched-chain amino acid aminotransferase: ISF26_05630, ISF26_22220.
gamma-L-Glutamyl-L-2-aminobutyrate <=> Ophthalmate. ATP + gamma-L-Glutamyl-L-2-aminobutyrate + Glycine <=> ADP + Orthophosphate + Ophthalmate (R10994, EC 6.3.2.3). Catalysed by glutathione synthase: gshB.
(R)-Lipoate <=> Enzyme N6-(lipoyl)lysine. ATP + (R)-Lipoate + [Lipoyl-carrier protein]-L-lysine <=> Protein N6-(lipoyl)lysine + AMP + Diphosphate (R11143, EC 6.3.1.20). Catalysed by lipoate---protein ligase: ISF26_20800.
Acyl-[acyl-carrier protein] <=> Acyl phosphate. Acyl-[acyl-carrier protein] + Orthophosphate <=> Acyl phosphate + Acyl-carrier protein (R12240, EC 2.3.1.274). Catalysed by phosphate acyltransferase: plsX (ISF26_03775).
(R)-Lipoate <=> Lipoylprotein. ATP + (R)-Lipoate + Glycine cleavage system H <=> Lipoylprotein + AMP + Diphosphate (R12433, EC 6.3.1.20). Catalysed by lipoate---protein ligase: ISF26_20800.
Dihydrolipoate <=> Dihydrolipoyl-AMP. ATP + Dihydrolipoate <=> Dihydrolipoyl-AMP + Diphosphate (R12434). Catalysed by lipoate---protein ligase: ISF26_20800.
Daidzin <=> Daidzein. Daidzin + H2O <=> Daidzein + beta-D-Glucose (R13051, EC 3.2.1.21). Catalysed by beta-glucosidase: ISF26_20120.
Acyl-[acyl-carrier protein] + Malonyl-[acyl-carrier protein] <=> 3-Oxoacyl-[acyl-carrier protein] + CO2 + Acyl-carrier protein (R02768, EC 2.3.1.179). Catalysed by 3-oxoacyl-[acyl-carrier-protein] synthase II: fabF, ISF26_22940.

## Other genes on the map
ISF26_00245: acyl-CoA desaturase [K00507; EC 1.14.19.1]
apcA (ISF26_04945): allophycocyanin subunit alpha [K02092]
ISF26_00165: phycobilisome core component [K02093]
apcB (ISF26_04950): allophycocyanin subunit beta [K02093]
ISF26_04955: phycobilisome linker polypeptide [K02094]
ISF26_01275: allophycocyanin [K02095]
ISF26_04940: phycobilisome rod-core linker polypeptide [K02096]
ISF26_20565: F0F1 ATP synthase subunit B' [K02109]
atpE (ISF26_20560): ATP synthase F0 subunit [K02110]
ISF26_20580: F0F1 ATP synthase subunit alpha [K02111; EC 7.1.2.2, 7.2.2.1]
atpD (ISF26_22160): F0F1 ATP synthase subunit beta [K02112; EC 7.1.2.2, 7.2.2.1]
ISF26_20575: F0F1 ATP synthase subunit delta [K02113]
atpC (ISF26_22150): ATP synthase F1 subunit epsilon [K02114]
ISF26_19950: F0F1 ATP synthase subunit gamma [K02115]
ctaD (ISF26_10495): cytochrome c oxidase subunit I [K02274; EC 7.1.1.9]
coxB (ISF26_10490): cytochrome c oxidase subunit II [K02275; EC 7.1.1.9]
ISF26_10500: heme-copper oxidase subunit III [K02276; EC 7.1.1.9]
ISF26_01255: phycocyanin subunit alpha [K02284]
ISF26_09150: phycocyanin subunit alpha [K02284]
ISF26_01260: phycocyanin subunit beta [K02285]
ISF26_09155: phycocyanin subunit beta [K02285]
ISF26_09145: phycobilisome rod-core linker polypeptide [K02286]
ISF26_17975: phycobilisome rod-core linker polypeptide [K02286]
ISF26_01145: phycobilisome linker polypeptide [K02287]
ISF26_01150: phycobilisome linker polypeptide [K02287]
ISF26_01140: HEAT repeat domain-containing protein [K02288; EC 4.4.1.32]
ISF26_01135: HEAT repeat domain-containing protein [K02289; EC 4.4.1.32]
ISF26_03135: apocytochrome f [K02634]
ISF26_00115: cytochrome b6 [K02635]
ISF26_00110: cytochrome b6-f complex subunit IV [K02637]
ISF26_00980: hypothetical protein [K02637]
ISF26_06505: plastocyanin [K02638]
ISF26_22535: plastocyanin [K02638]
ISF26_02865: 2Fe-2S iron-sulfur cluster binding domain-containing protein [K02639]
ISF26_07945: 2Fe-2S iron-sulfur cluster binding domain-containing protein [K02639]
petG (ISF26_05655): cytochrome b6-f complex subunit PetG [K02640]
ISF26_00715: ferredoxin--NADP(+) reductase [K02641; EC 1.18.1.2]
ISF26_10775: cytochrome b6-f complex subunit 7 [K02643]
ISF26_18475: photosystem I reaction center subunit II [K02692]
ISF26_15735: photosystem I reaction center subunit IV [K02693]
ISF26_01605: Photosystem I reaction center subunit III [K02694]
ISF26_10135: photosystem I reaction center protein subunit XI [K02699]
psaM (ISF26_09370): photosystem I reaction center subunit XII [K02700]
psbB (ISF26_21470): photosystem II chlorophyll-binding protein CP47 [K02704]
psbC (ISF26_22635): photosystem II reaction center protein CP43 [K02705]
ISF26_10580: cytochrome b559 subunit alpha [K02707]
ISF26_10575: cytochrome b559 subunit beta [K02708]
psbH (ISF26_21455): photosystem II reaction center protein PsbH [K02709]
ISF26_02920: Photosystem II reaction center protein I [K02710]
ISF26_10565: photosystem II reaction center protein J [K02711]
ISF26_03255: photosystem II reaction center protein K [K02712]
psbL (ISF26_10570): photosystem II reaction center protein L [K02713]
ISF26_21480: hypothetical protein [K02714]
ISF26_17150: hypothetical protein [K02716]
ISF26_05300: photosystem II reaction center PsbP family protein [K02717]
ISF26_07780: hypothetical protein [K02717]
ISF26_21465: photosystem II reaction center protein T [K02718]
ISF26_22550: hypothetical protein [K02720]
psbV2 (ISF26_22555): photosystem II cytochrome PsbV2 [K02720]
ISF26_00955: photosystem II reaction center X protein [K02722]
ISF26_20470: penicillin-binding protein 2 [K03587; EC 3.4.16.4]
ISF26_18480: cytochrome b6-f complex subunit PetN [K03689]
ISF26_13345: FAD-dependent oxidoreductase [K03885; EC 1.6.5.9]
ISF26_18865: PBP1A family penicillin-binding protein [K05366; EC 2.4.99.28, 3.4.16.4]
ISF26_01235: bleomycin hydrolase [K05376]
ISF26_01230: bleomycin hydrolase [K05377]
ISF26_01165: phycobilisome linker polypeptide [K05378]
ISF26_01160: phycobilisome rod-core linker polypeptide [K05379]
ISF26_01155: phycobilisome rod-core linker polypeptide [K05380]
ISF26_01250: CpeR family transcriptional regulator [K05381]
ISF26_01220: phycobiliprotein lyase [K05382]
ISF26_01215: chromophore lyase CpcT/CpeT [K05383]
ISF26_01205: HEAT repeat domain-containing protein [K05384]
ISF26_01240: HEAT repeat domain-containing protein [K05385]
ISF26_01245: HEAT repeat domain-containing protein [K05386]
mrdA (ISF26_13935): penicillin-binding protein 2 [K05515; EC 3.4.16.4]
ISF26_14835: D-alanyl-D-alanine carboxypeptidase family protein [K07260; EC 3.4.17.14]
psb28 (ISF26_17835): photosystem II reaction center protein Psb28 [K08903]
psb28 (ISF26_11020): photosystem II reaction center protein Psb28 [K08904]
ISF26_00585: c-type cytochrome [K08906]
ISF26_00785: c-type cytochrome [K08906]
ISF26_10190: TauD/TfdA family dioxygenase [K20157; EC 1.14.11.40]
ISF26_08940: DUF1702 family protein [K21160]
ISF26_08935: CRTAC1 family protein [K21162]
ISF26_01350: glucose 1-dehydrogenase [K22969; EC 1.1.1.47]
ISF26_02830: glucose 1-dehydrogenase [K22969; EC 1.1.1.47]

## Modules complete in this genome
Lysine biosynthesis, DAP aminotransferase pathway, aspartate => lysine (M00527)
Valine/isoleucine biosynthesis, pyruvate => valine / 2-oxobutanoate => isoleucine (M00019)
Cysteine biosynthesis, serine => cysteine (M00021)
Tryptophan biosynthesis, chorismate => tryptophan (M00023)
Histidine biosynthesis, PRPP => histidine (M00026)
Ornithine biosynthesis, glutamate => ornithine (M00028)
De novo purine biosynthesis, PRPP + glutamine => IMP (M00048)
Adenine ribonucleotide biosynthesis, IMP => ADP,ATP (M00049)
Guanine ribonucleotide biosynthesis, IMP => GDP,GTP (M00050)
Pyrimidine ribonucleotide biosynthesis, UMP => UDP/UTP,CDP/CTP (M00052)
beta-Oxidation, acyl-CoA synthesis (M00086)
NAD(P)H:quinone oxidoreductase, chloroplasts and cyanobacteria (M00145)
Citrate cycle, first carbon oxidation, oxaloacetate => 2-oxoglutarate (M00010)
Glycolysis, core module involving three-carbon compounds (M00002)
Pentose phosphate pathway (Pentose phosphate cycle) (M00004)
PRPP biosynthesis, ribose-5P => PRPP (M00005)
Pentose phosphate pathway, oxidative phase, glucose-6P => ribulose-5P (M00006)
NAD biosynthesis, aspartate => quinolinate => NAD (M00115)
Pantothenate biosynthesis, valine/L-aspartate => pantothenate (M00119)
Pentose phosphate pathway, non-oxidative phase, fructose-6P => ribose-5P (M00007)
Proline biosynthesis, glutamate => proline (M00015)
Threonine biosynthesis, aspartate => homoserine => threonine (M00018)
Coenzyme A biosynthesis, pantothenate => CoA (M00120)
Heme biosynthesis, plants and bacteria, glutamate => heme (M00121)
Lycopene biosynthesis, geranylgeranyl-PP => lycopene (M00097)
Assimilatory sulfate reduction, sulfate => H2S (M00176)
Cytochrome c oxidase, prokaryotes (M00155)
Glycine cleavage system (M00621)
Assimilatory nitrate reduction, nitrate => ammonia (M00531)
F-type ATPase, prokaryotes and chloroplasts (M00157)
Leucine biosynthesis, 2-oxoisovalerate => 2-oxoisocaproate (M00432)
Fatty acid biosynthesis, initiation (M00082)
Fatty acid biosynthesis, elongation (M00083)
Photosystem II (M00161)
CAM (Crassulacean acid metabolism), dark (M00168)
Pyruvate oxidation, pyruvate => acetyl-CoA (M00307)
Photosystem I (M00163)
Reductive pentose phosphate cycle (Calvin cycle) (M00165)
Arginine biosynthesis, ornithine => arginine (M00844)
dTDP-L-Rha biosynthesis, Glc-1P => dTDP-L-Rha (M00793)
Glycogen biosynthesis, glucose-1P => glycogen/starch (M00854)
Lipoic acid biosynthesis, plants and bacteria, octanoyl-ACP => dihydrolipoyl-E2/H (M00881)
Molybdenum cofactor biosynthesis, GTP => molybdenum cofactor (M00880)
Proline degradation, proline => glutamate (M00970)
Biotin biosynthesis, BioU pathway, pimeloyl-ACP/CoA => biotin (M00950)
GDP-L-Fuc biosynthesis, GDP-Man => GDP-L-Fuc (M01016)
PreQ1 biosynthesis, GTP => 7-Aminomethyl-7-deazaguanine (M00988)
UDP-GlcA/GalA biosynthesis, UDP-Glc => UDP-GlcA => UDP-GalA (M00999)
Ornithine-ammonia cycle (M00978)
GDP-Man biosynthesis, Fru-6P => GDP-Man (M01000)

## Related pathways
Glycolysis / Gluconeogenesis; Citrate cycle (TCA cycle); Pentose phosphate pathway; Pentose and glucuronate interconversions; Fructose and mannose metabolism; Galactose metabolism; Ascorbate and aldarate metabolism; Fatty acid biosynthesis; Fatty acid degradation; Mycolic acid biosynthesis; Steroid biosynthesis; Ubiquinone and other terpenoid-quinone biosynthesis; Oxidative phosphorylation; Photosynthesis; Photosynthesis - antenna proteins; Arginine biosynthesis; Purine metabolism; Pyrimidine metabolism; Alanine, aspartate and glutamate metabolism; Glycine, serine and threonine metabolism; Monobactam biosynthesis; Cysteine and methionine metabolism; Valine, leucine and isoleucine degradation; Valine, leucine and isoleucine biosynthesis; Lysine biosynthesis; Lysine degradation; Penicillin and cephalosporin biosynthesis; Arginine and proline metabolism; Carbapenem biosynthesis; Histidine metabolism; Tyrosine metabolism; Phenylalanine metabolism; Chlorocyclohexane and chlorobenzene degradation; Fluorobenzoate degradation; Tryptophan metabolism; Phenylalanine, tyrosine and tryptophan biosynthesis; Novobiocin biosynthesis; beta-Alanine metabolism; Taurine and hypotaurine metabolism; Selenocompound metabolism; Cyanoamino acid metabolism; D-Amino acid metabolism; Glutathione metabolism; Starch and sucrose metabolism; Other glycan degradation; Amino sugar and nucleotide sugar metabolism; Streptomycin biosynthesis; Polyketide sugar unit biosynthesis; Acarbose and validamycin biosynthesis; Lipopolysaccharide biosynthesis; O-Antigen nucleotide sugar biosynthesis; O-Antigen repeat unit biosynthesis; Exopolysaccharide biosynthesis; Peptidoglycan biosynthesis; Teichoic acid biosynthesis; Glycerolipid metabolism; Inositol phosphate metabolism; Glycerophospholipid metabolism; Sphingolipid metabolism; Pyruvate metabolism; Toluene degradation; Chloroalkane and chloroalkene degradation; Naphthalene degradation; Aminobenzoate degradation; Glyoxylate and dicarboxylate metabolism; Propanoate metabolism; Styrene degradation; Butanoate metabolism; C5-Branched dibasic acid metabolism; One carbon pool by folate; Methane metabolism; Carbon fixation by Calvin cycle; Other carbon fixation pathways; Thiamine metabolism; Riboflavin metabolism; Vitamin B6 metabolism; Nicotinate and nicotinamide metabolism; Pantothenate and CoA biosynthesis; Biotin metabolism; Lipoic acid metabolism; Folate biosynthesis; Atrazine degradation; Porphyrin metabolism; Terpenoid backbone biosynthesis; Carotenoid biosynthesis; Sesquiterpenoid and triterpenoid biosynthesis; Nitrogen metabolism; Sulfur metabolism; Degradation of flavonoids; Biosynthesis of various plant secondary metabolites; Biosynthesis of unsaturated fatty acids; Biosynthesis of enediyne antibiotics
